AGORA2 Escherichia coli KTE184: Purine catabolism
Organism: Escherichia coli KTE184
17 reactions and 24 genes.

1. 5aizc decarboxylase (5AIZCDC), EC 4.1.1.21
   5-amino-1-(5-phospho-D-ribosyl)imidazole-4-carboxylate + H+ => 5-amino-1-(5-phospho-D-ribosyl)imidazole + CO2  (cytosol)
   Genes: (A13E_RS14125 and A13E_RS14130) or A13E_RS14130 or A13E_RS14125

2. 5-Hydroxyisourate amidohydrolase (5HISAH)
   5-Hydroxyisourate + H2O <=> 5-Hydroxy-2-oxo-4-ureido-2,5-dihydro-1H-imidazole-5-carboxylate + H+  (cytosol)
   Genes: WP_000126556.1 or A13E_RS11260

3. Adenosine Deaminase (ADA), EC 3.5.4.4
   Adenosine + H2O + H+ => Inosine + Ammonium  (cytosol)
   Genes: A13E_RS08830 or WP_000567490.1

4. Purine-Nucleoside Phosphorylase (Inosine) (PUNP5), EC 2.4.2.1, 2.4.2.15
   Inosine + phosphate <=> Hypoxanthine + alpha-D-Ribose 1-phosphate  (cytosol)
   Genes: A13E_RS16920 or A13E_RS04500 or (WP_000224877.1 or WP_000084573.1)

5. Purine-Nucleoside Phosphorylase (Deoxyinosine) (PUNP6), EC 2.4.2.1, 2.4.2.4
   Deoxyinosine + phosphate <=> 2-Deoxy-D-ribose 1-phosphate + Hypoxanthine  (cytosol)
   Genes: A13E_RS16920 or A13E_RS04500 or (WP_000084573.1 or WP_000224877.1)

6. Purine-Nucleoside Phosphorylase (Deoxyadenosine) (PUNP2), EC 2.4.2.1
   2-deoxyadenosine + phosphate <=> 2-Deoxy-D-ribose 1-phosphate + Adenine  (cytosol)
   Genes: A13E_RS16920 or A13E_RS04500 or (WP_000224877.1 or WP_000084573.1)

7. Purine-Nucleoside Phosphorylase (Deoxyguanosine) (PUNP4), EC 2.4.2.1, 2.4.2.4
   Deoxyguanosine + phosphate <=> 2-Deoxy-D-ribose 1-phosphate + Guanine  (cytosol)
   Genes: A13E_RS16920 or A13E_RS04500 or (WP_000084573.1 or WP_000224877.1)

8. Guanine Deaminase (GUAD), EC 3.5.4.3
   Guanine + H2O + H+ => Ammonium + Xanthine  (cytosol)
   Genes: (WP_001295158.1 or A13E_RS02290) or (WP_000567490.1 or A13E_RS08830)

9. Xanthine phosphoribosyltransferase, reversible (XPPTr), EC 2.4.2.22, 2.4.2.8
   Diphosphate + Xanthosine 5-phosphate <=> 5-Phospho-alpha-D-ribose 1-diphosphate + Xanthine  (cytosol)
   Genes: A13E_RS16245 or A13E_RS15425 or WP_001291990.1

10. Xanthine:NAD+ Oxidoreductase (r0502), EC 1.17.1.4
   H2O + NAD+ + Xanthine => H+ + NADH + Urate  (cytosol)
   Genes: A13E_RS15285 or (A13E_RS02375 and A13E_RS02370 and A13E_RS02365)

11. Purine-Nucleoside Phosphorylase (Guanosine) (PUNP3), EC 2.4.2.1, 2.4.2.15
   Guanosine + phosphate <=> Guanine + alpha-D-Ribose 1-phosphate  (cytosol)
   Genes: A13E_RS16920 or A13E_RS04500 or (WP_000224877.1 or WP_000084573.1)

12. Purine nucleoside:orthophosphate ribosyltransferase (PNSDOPRT)
   Nebularine + phosphate <=> Purine + alpha-D-Ribose 1-phosphate  (cytosol)
   Genes: WP_000224877.1 or WP_000084573.1

13. adenosine hydrolase (ADNUC), EC 3.2.2.8
   Adenosine + H2O => Adenine + D-ribose  (cytosol)
   Genes: A13E_RS05800 or A13E_RS16700

14. allantoinase (ALLTN), EC 3.5.2.5
   Allantoin + H2O => allantoate + H+  (cytosol)
   Genes: A13E_RS14180

15. 5-Nucleotidase (IMP) (NTD11), EC 3.1.3.5, 3.1.3.99
   H2O + IMP => Inosine + phosphate  (cytosol)
   Genes: A13E_RS14335

16. ureidoglycolate dehydrogenase (URDGLYCD), EC 1.1.1.154
   NAD+ + (-)-Ureidoglycolate => H+ + NADH + Oxalureate  (cytosol)
   Genes: A13E_RS14155 or A13E_RS14155

17. (S)-urdglyc[c]:nad[c]P+ oxidoreductase (URDGLYCR), EC 1.1.1.154
   NADP+ + (-)-Ureidoglycolate <=> H+ + NADPH + Oxalureate  (cytosol)
   Genes: A13E_RS14155 or A13E_RS14155

Genes: A13E_RS14125, A13E_RS14130, WP_000126556.1, A13E_RS11260, A13E_RS08830, WP_000567490.1, A13E_RS05800, A13E_RS16700, A13E_RS14180, WP_001295158.1, A13E_RS02290, A13E_RS14335, WP_000224877.1, WP_000084573.1, A13E_RS16920, A13E_RS04500, A13E_RS14155, A13E_RS16245, A13E_RS15425, WP_001291990.1, A13E_RS15285, A13E_RS02375, A13E_RS02370, A13E_RS02365